OptFlux repository model iMB745: Inositol phosphate metabolism
Organism: Methanosarcina acetivorans C2A
2 reactions and 3 genes.
The model file names no subsystems; reactions are grouped by the subsystem or pathway that their identifiers have in BiGG, VMH, KEGG or MetaCyc, so a group may be only a fragment of its pathway.

1. 1D-myo-inositol-3-phosphate lyase (isomerizing), EC 5.5.1.4
   g6p => mi3p-D  (cytoplasm)
   Genes: MA_RS00385 [MA0075] or MA_RS11680 [MA2253]

2. 1D-myo-Inositol 3-phosphate phosphohydrolase, EC 3.1.3.25
   h2o + mi3p-D => inost + pi  (cytoplasm)
   Genes: MA_RS17455 [MA3344]